# Secondary Metabolites: Threonine Biosynthesis from Aspartate (SMP0447666)

Organism: Fusobacterium nucleatum subsp. animalis D11
Category: Metabolite Pathway / Metabolic
Propagated by homology from SMP0000992

## Summary
The biosynthesis of threonine starts with L-aspartic acid being phosphorylated by an ATP driven Aspartate kinase resulting in an a release of an ADP and an L-aspartyl-4-phosphate. This compound interacts with a hydrogen ion through an NADPH driven aspartate semialdehyde dehydrogenase resulting in the release of a phosphate, an NADP and a L-aspartate-semialdehyde.The latter compound interacts with a hydrogen ion through a NADPH driven aspartate kinase / homoserine dehydrogenase resulting in the release of an NADP and a L-homoserine. L-homoserine is phosphorylated through an ATP driven homoserine kinase resulting in the release of an ADP, a hydrogen ion and a O-phosphohomoserine. The latter compound then interacts with a water molecule threonine synthase resulting in the release of a phosphate and an L-threonine.